A KEGG organism pathway
Organism: Lactococcus lactis AI06 (Prokaryotes > Bacteria > Bacilli > Lactococcus)
Projected from a reference pathway through KEGG orthologs, so not all of it need apply to this organism.

[Reactions]
- D-Fructose 6-phosphate <=> D-Mannose 6-phosphate. D-Mannose 6-phosphate <=> D-Fructose 6-phosphate (R00772, EC 5.3.1.8). Catalysed by mannose-6-phosphate isomerase: manA (LG36_0754).
- D-Fructose => D-Fructose 6-phosphate. ATP + D-Fructose <=> ADP + D-Fructose 6-phosphate (R00760, EC 2.7.1.4). Catalysed by fructokinase: fruK (LG36_0889), scrK (LG36_0647).
- D-Fructose 6-phosphate => D-Fructose 1,6-bisphosphate. ATP + D-Fructose 6-phosphate <=> ADP + D-Fructose 1,6-bisphosphate (R00756, EC 2.7.1.11). Catalysed by 6-phosphofructokinase 1: pfkA (LG36_1051).
- D-Fructose 1,6-bisphosphate => D-Fructose 6-phosphate. D-Fructose 1,6-bisphosphate + H2O <=> D-Fructose 6-phosphate + Orthophosphate (R00762, EC 3.1.3.11). Catalysed by fructose-1,6-bisphosphatase III: fbp (LG36_0238).
- D-Fructose 1,6-bisphosphate <=> D-Glyceraldehyde 3-phosphate. D-Fructose 1,6-bisphosphate <=> Glycerone phosphate + D-Glyceraldehyde 3-phosphate (R01068, EC 4.1.2.13). Catalysed by fructose-bisphosphate aldolase, class II: LG36_0662, fbaA (LG36_1864).
- D-Glyceraldehyde 3-phosphate <=> Glycerone phosphate (R01015, EC 5.3.1.1). Catalysed by triosephosphate isomerase (TIM): tpiA (LG36_1248).
- D-Fructose 1-phosphate <=> Glycerone phosphate + D-Glyceraldehyde (R02568, EC 4.1.2.13). Catalysed by fructose-bisphosphate aldolase, class II: LG36_0662, fbaA.
- D-Fructose 1-phosphate => D-Fructose 1,6-bisphosphate. ATP + D-Fructose 1-phosphate <=> ADP + D-Fructose 1,6-bisphosphate (R13203, EC 2.7.1.56). Catalysed by 1-phosphofructokinase: fruB (LG36_1366).
- D-Fructose => D-Fructose 1-phosphate. Protein N(pi)-phospho-L-histidine + D-Fructose <=> Protein histidine + D-Fructose 1-phosphate (R03232, EC 2.7.1.202). Catalysed by fructose PTS system EIIA component: LG36_0661; fructose PTS system EIIB component: fptB (LG36_0663); fructose PTS system EIIBC or EIIC component: fptC (LG36_0664), fruA (LG36_1365).
- D-Mannose => D-Mannose 6-phosphate. Protein N(pi)-phospho-L-histidine + D-Mannose <=> Protein histidine + D-Mannose 6-phosphate (R02630, EC 2.7.1.191). Catalysed by mannose PTS system EIIAB component: ptnAB (LG36_1660); mannose PTS system EIIC component: ptnC (LG36_1661); mannose PTS system EIID component: ptnD (LG36_1662).
- alpha-D-Glucose <=> D-Fructose (R00878, EC 5.3.1.5). Catalysed by xylose isomerase: xylA (LG36_0861).
- D-Mannitol 1-phosphate <=> D-Fructose 6-phosphate. D-Mannitol 1-phosphate + NAD+ <=> D-Fructose 6-phosphate + NADH + H+ (R00758, EC 1.1.1.17). Catalysed by mannitol-1-phosphate 5-dehydrogenase: mtlD (LG36_0025).
- Mannitol => D-Mannitol 1-phosphate. Protein N(pi)-phospho-L-histidine + Mannitol <=> Protein histidine + D-Mannitol 1-phosphate (R02704, EC 2.7.1.197). Catalysed by mannitol PTS system EIIA component: mtlF (LG36_0024); mannitol PTS system EIICBA or EIICB component: mtlA (LG36_0022).

This pathway is Fructose and mannose metabolism - Lactococcus lactis AI06.
KEGG pathway llj00051
Class: Metabolism > Carbohydrate metabolism
